Bile acid metabolism in Escherichia coli TW10828
Subsystem of AGORA2 Escherichia coli TW10828, a genome-scale metabolic model of Escherichia coli TW10828, version 2.01. It holds 3 reactions.

1. 7-alpha-hydroxysteroid dehydrogenase
   Cholate + Nicotinamide adenine dinucleotide ⇌ 3alpha,12alpha-Dihydroxy-7-oxo-5beta-cholanate + proton + Nicotinamide adenine dinucleotide - reduced  (cytosol)

2. 7-alpha hydroxysteroid dehydrogenase, NAD+ dependent, cholate specific, periplasmatic
   Cholate [periplasm] + Nicotinamide adenine dinucleotide [cytosol] ⇌ 3alpha,12alpha-Dihydroxy-7-oxo-5beta-cholanate [periplasm] + proton [cytosol] + Nicotinamide adenine dinucleotide - reduced [cytosol]

3. 7-alpha hydroxysteroid dehydrogenase, NAD+ dependent, chenodeoxycholate specific, periplasmatic
   chenodeoxycholate [periplasm] + Nicotinamide adenine dinucleotide [cytosol] ⇌ 7-Dehydrochenodeoxycholate [periplasm] + proton [cytosol] + Nicotinamide adenine dinucleotide - reduced [cytosol]